Lactobacillus sp. UMNPBX16 (Tjmoutinho/Lactobacillus): Glutathione metabolism
Organism: Lactobacillus sp. UMNPBX16
3 reactions and 3 genes.
The model file names no subsystems; reactions are grouped by the subsystem or pathway that their identifiers have in BiGG, VMH, KEGG or MetaCyc, so a group may be only a fragment of its pathway.

reaction | equation | compartment | EC | gene rule | PMID
rxn00650_c: L-cysteinylglycine dipeptidase | H2O + Cys-Gly <-> Glycine + L-Cysteine | cytosol | 3.4.11.1, 3.4.11.2, 3.4.11.23 | 2042031_._3_._peg_._454 or 2042031_._3_._peg_._1174 | -
rxn00350_c: glutathione gamma-glutamylaminopeptidase | L-Glutamate + Cys-Gly -> H2O + GSH | cytosol | 2.3.2.2, 3.4.19.13 | - | -
rxn06060_c: Thiosulfate:thiol sulfurtransferase | 2 GSH + H2S2O3 <-> H+ + Sulfite + Oxidized glutathione + H2S | cytosol | 2.8.1.3 | 2042031_._3_._peg_._179 | -